filtered-Reactions.tbl (DriesClose/Validation-PaRMMoSaHN): tropane alkaloids biosynthesis
Organism: an organism or community that the file does not name
11 reactions and 3 genes.

- NAD + PLCT ⇌ H+ + NADH + Phenylpyruvate in the cytosol. Phenyllactate:NAD+ oxidoreductase (EC 1.1.1.110, 1.1.1.222), encoded by BPNJPA_10675.
- 2-Oxoglutarate + L-Phenylalanine ⇌ L-Glutamate + Phenylpyruvate in the cytosol. L-Phenylalanine:2-oxoglutarate aminotransferase (EC 2.6.1.1, 2.6.1.57, 2.6.1.27), encoded by BPNJPA_09290 or BPNJPA_14310.
- 2-Oxoglutarate + L-Tyrosine ⇌ L-Glutamate + p-hydroxyphenylpyruvate in the cytosol. L-Tyrosine:2-oxoglutarate aminotransferase (EC 2.6.1.1), encoded by BPNJPA_09290 or BPNJPA_14310.
- L-Glutamate + 4-methylthio 2-oxobutyrate ⇌ 2-Oxoglutarate + L-Methionine in the cytosol. 2-keto-4-methylthiobutyrate transamination (EC 2.6.1.57), encoded by BPNJPA_09290.
- NAD + HPL ⇌ H+ + NADH + p-hydroxyphenylpyruvate in the cytosol. 4-hydroxyphenyllactate:NAD+ oxidoreductase (EC 1.1.1.110, 1.1.1.222), encoded by BPNJPA_10675.
- NAD + (R)-3-(4-Hydroxyphenyl)lactate ⇌ H+ + NADH + p-hydroxyphenylpyruvate in the cytosol. (R)-3-(4-hydroxyphenyl)lactate:NAD+ 2-oxidoreductase (EC 1.1.1.110, 1.1.1.222), encoded by BPNJPA_10675.
- NADP + HPL ⇌ H+ + NADPH + p-hydroxyphenylpyruvate in the cytosol. 4-Hydroxyphenyllactate:NADP+ oxidoreductase (EC 1.1.1.110, 1.1.1.222), encoded by BPNJPA_10675.
- NADP + (R)-3-(4-Hydroxyphenyl)lactate ⇌ H+ + NADPH + p-hydroxyphenylpyruvate in the cytosol. (R)-3-(4-hydroxyphenyl)lactate:NADP+ 2-oxidoreductase (EC 1.1.1.110, 1.1.1.222), encoded by BPNJPA_10675.
- NADP + PLCT ⇌ H+ + NADPH + Phenylpyruvate in the cytosol. Phenyllactate:NADP+ oxidoreductase (EC 1.1.1.110, 1.1.1.222), encoded by BPNJPA_10675.
- Oxaloacetate + Pretyrosine ⇌ L-Aspartate + Prephenate in the cytosol. L-arogenate:2-oxoglutarate aminotransferase (EC 2.6.1.57), encoded by BPNJPA_09290 or BPNJPA_14310.
- NAD + Indolelactate ⇌ H+ + NADH + Indolepyruvate in the cytosol. Indolelactate:NAD+ oxidoreductase (EC 1.1.1.110, 1.1.1.222), encoded by BPNJPA_10675.